Starch and sucrose metabolism in Escherichia coli DEC3A
Subsystem of AGORA2 Escherichia coli DEC3A, a genome-scale metabolic model of Escherichia coli DEC3A, version 2.01. It holds 27 reactions and 28 genes.

1. 1,4-beta-D-Glucan glucohydrolase (BGLA), EC 3.2.1.21
   cellobiose + H2O => 2 D-glucose  (cytosol)
   Genes: WP_000871478.1
   MetaNetX MNXR6106

2. beta-glucosidase (methyl-alpha-D-glucoside) (MADGBG), EC 3.2.1.21
   H2O + alpha-Methyl-D-glucoside <=> D-glucose + methanol  (cytosol)
   Genes: WP_000871478.1
   MetaNetX MNXR94312

3. beta-glucosidase (MBDGBG), EC 3.2.1.21
   H2O + beta-Methylglucoside <=> D-glucose + methanol  (cytosol)
   Genes: WP_000871478.1
   MetaNetX MNXR94313

4. Maltose phosphorylase (MLTP4), EC 2.4.1.8
   Maltose + phosphate <=> beta D-Glucose 1-phosphate + D-glucose  (cytosol)
   Genes: BD49_RS15740 and BD49_RS15740
   MetaNetX MNXR93724

5. alpha,alpha-Trehalose:orthophosphate beta-D-glucosyltransferase (TREGLUDR2), EC 2.4.1.64
   phosphate + Trehalose <=> beta D-Glucose 1-phosphate + D-glucose  (cytosol)
   Genes: BD49_RS15740 and BD49_RS15740
   MetaNetX MNXR93767

6. Sucrose:sucrose 1F-beta-D-fructosyltransferase (S1FBFRCTSLT)
   2 Sucrose <=> 1F-beta-D-Fructosylsucrose + D-glucose  (cytosol)
   Genes: WP_001301736.1 or BD49_RS19880

7. beta-glucoside kinase, cellobiose kinase (CELLBK)
   ATP + cellobiose => 6-Phospho-beta-D-glucosyl-(1,4)-D-glucose + ADP + H+  (cytosol)
   Genes: WP_001116570.1 or BD49_RS18205
   MetaNetX MNXR26477

8. glycogen synthase (ADPGlc) (GLCS1), EC 2.4.1.21
   ADP alpha-D-glucoside(2-) => ADP + Glycogen + H+  (cytosol)
   Genes: BD49_RS05465
   MetaNetX MNXR80378

9. glycogen phosphorylase (GLCP)
   Glycogen + phosphate => D-Glucose 1-phosphate  (cytosol)
   Genes: BD49_RS05535 or (BD49_RS05470 or WP_000993447.1 or WP_000081903.1)
   MetaNetX MNXR93939

10. 3 phospho D glyceroyl phosphate alpha D glucose 1 phosphate 6 phosphotransferase (G16BPSi)
   3-Phospho-D-glyceroyl phosphate + D-Glucose 1-phosphate => 3-Phospho-D-glycerate + Alpha-D-Glucose 1,6-bisphosphate  (cytosol)
   Genes: BD49_RS03175

11. D Glucose 1 phosphate D glucose 1 phosphate 6 phosphotransferase irreversible (G1PPTi)
   2 D-Glucose 1-phosphate + H+ => Alpha-D-Glucose 1,6-bisphosphate + D-glucose  (cytosol)
   Genes: WP_001301733.1

12. Maltodextrin phosphorylase (maltopentaose) (MLTP1), EC 2.4.1.1
   maltopentaose + phosphate <=> D-Glucose 1-phosphate + Maltotetraose  (cytosol)
   Genes: BD49_RS05535
   MetaNetX MNXR83380

13. Maltodextrin phosphorylase (maltohexaose) (MLTP2), EC 2.4.1.1
   Maltohexaose + phosphate <=> D-Glucose 1-phosphate + maltopentaose  (cytosol)
   Genes: BD49_RS05535
   MetaNetX MNXR39735

14. Maltodextrin phosphorylase (maltoheptaose) (MLTP3), EC 2.4.1.1
   maltoheptaose + phosphate <=> D-Glucose 1-phosphate + Maltohexaose  (cytosol)
   Genes: BD49_RS05535
   MetaNetX MNXR39736

15. Amylomaltase (maltohexaose) (AMALT4), EC 2.4.1.25
   Maltose + Maltohexaose => D-glucose + maltoheptaose  (cytosol)
   Genes: BD49_RS05540
   MetaNetX MNXR94166

16. Amylomaltase (maltopentaose) (AMALT3), EC 2.4.1.25
   Maltose + maltopentaose => D-glucose + Maltohexaose  (cytosol)
   Genes: BD49_RS05540
   MetaNetX MNXR94165

17. Amylomaltase (maltotetraose) (AMALT2), EC 2.4.1.25
   Maltose + Maltotetraose => D-glucose + maltopentaose  (cytosol)
   Genes: BD49_RS05540
   MetaNetX MNXR94164

18. maltose-6-phosphate hydrolase (MALT6PH), EC 3.2.1.122
   H2O + Maltose 6-phosphate => D-Glucose 6-phosphate + D-glucose  (cytosol)
   Genes: BD49_RS03875
   MetaNetX MNXR93691

19. alpha,alpha-trehalose-phosphate synthase (UDP-forming) (TRE6PS), EC 2.4.1.15
   D-Glucose 6-phosphate + UDPglucose => H+ + alpha,alpha-Trehalose 6-phosphate + UDP  (cytosol)
   Genes: BD49_RS13690
   MetaNetX MNXR69996

20. trehalose-6-phosphate hydrolase (TRE6PH), EC 3.2.1.93
   H2O + alpha,alpha-Trehalose 6-phosphate => D-Glucose 6-phosphate + D-glucose  (cytosol)
   Genes: BD49_RS01690
   MetaNetX MNXR93690

21. trehalose-phosphatase (TRE6PP), EC 3.1.3.12
   H2O + alpha,alpha-Trehalose 6-phosphate => phosphate + Trehalose  (cytosol)
   Genes: BD49_RS13685
   MetaNetX MNXR5121

22. maltose trehalose isomerase (MTI), EC 5.4.99.16
   Trehalose <=> Maltose  (cytosol)
   Genes: WP_000064252.1 or BD49_RS08085
   MetaNetX MNXR3648

23. Amylomaltase (maltotriose) (AMALT1), EC 2.4.1.25
   Maltose + maltotriose => D-glucose + Maltotetraose  (cytosol)
   Genes: BD49_RS05540
   MetaNetX MNXR94163

24. Alpha-Glucosidase (MALT), EC 3.2.1.20
   H2O + Maltose => 2 D-glucose  (cytosol)
   Genes: (WP_000695517.1 or WP_000380861.1) or BD49_RS23055
   KEGG R00028; MetaNetX MNXR101350

25. maltose O-acetyltransferase (MALTATr), EC 2.3.1.79
   Acetyl-CoA + Maltose <=> Acetyl-maltose + CoA  (cytosol)
   Genes: WP_000102553.1 or BD49_RS22770
   MetaNetX MNXR3392

26. Alpha, Alpha-Trehalase (TREH), EC 3.2.1.28
   H2O + Trehalose => 2 D-glucose  (cytosol)
   Genes: WP_000934216.1 or BD49_RS04850
   KEGG R06103; MetaNetX MNXR95163

27. UDPglucose Pyrophosphohydrolase (UDPGP), EC 3.6.1.45, 3.6.1.8, 3.6.1.9
   H2O + UDPglucose => D-Glucose 1-phosphate + 2 H+ + UMP  (cytosol)
   Genes: BD49_RS22665
   KEGG R00287; MetaNetX MNXR105070